Alternate Carbon Metabolism in an organism or community that the file does not name
Subsystem of Recon2.2_FBC_trimmed_final (PhysiCelldFBA/dfba_sbml_models), a genome-scale metabolic model of an organism or community that the file does not name. It holds 24 reactions and 44 genes.
The model file names no subsystems; reactions are grouped by the subsystem or pathway that their identifiers have in BiGG, VMH, KEGG or MetaCyc, so a group may be only a fragment of its pathway.

1. N-acetylglucosamine-6-phosphate deacetylase (AGDC), EC 3.5.1.25
   N-acetyl-D-glucosamine 6-phosphate(2-) + H2O => acetate + D-glucosamine 6-phosphate  (cytoplasm)
   Genes: HGNC_24262

2. glucosamine-6-phosphate deaminase (G6PDA), EC 3.5.99.6
   D-glucosamine 6-phosphate + H2O => D-fructose 6-phosphate(2-) + ammonium  (cytoplasm)
   Genes: HGNC_21526 or HGNC_4417

3. mannose-6-phosphate isomerase (MAN6PI), EC 5.3.1.8
   D-fructose 6-phosphate(2-) => D-mannose 6-phosphate  (cytoplasm)
   Genes: HGNC_7216

4. phosphomannomutase (PMANM), EC 5.4.2.8
   D-mannose 6-phosphate => D-mannose 1-phosphate  (cytoplasm)
   Genes: HGNC_8906 or HGNC_9114 or HGNC_9115

5. N-acetyl-D-mannosamine kinase (AMANK), EC 2.7.1.60
   aldehydo-N-acetyl-D-mannosamine + ATP(4-) => N-acetyl-D-mannosamine 6-phosphate(2-) + ADP(3-) + H+  (cytoplasm)
   Genes: HGNC_17174 or HGNC_23657

6. Deoxyribokinase (DRBK), EC 2.7.1.15
   ATP(4-) + 2-deoxy-D-ribose => 2-deoxy-D-ribose 5-phosphate(2-) + ADP(3-) + H+  (cytoplasm)
   Genes: HGNC_30325

7. deoxyribose-phosphate aldolase (DRPA), EC 4.1.2.4
   2-deoxy-D-ribose 5-phosphate(2-) => acetaldehyde + glyceraldehyde 3-phosphate(2-)  (cytoplasm)
   Genes: HGNC_24269

8. aldehyde dehydrogenase (acetaldehyde, NAD) (ALDD2x), EC 1.2.1.3, 1.2.1.5
   acetaldehyde + H2O + NAD(1-) => acetate + 2 H+ + NADH(2-)  (cytoplasm)
   Genes: HGNC_15472 or HGNC_402 or HGNC_403 or HGNC_405 or HGNC_407 or HGNC_409 or HGNC_410 or HGNC_411 or HGNC_412 or HGNC_877

9. alcohol dehydrogenase (methanol) (ALCD1), EC 1.1.1.244
   formaldehyde + H+ + NADH(2-) => methanol + NAD(1-)  (cytoplasm)
   Genes: HGNC_16354 or (HGNC_249 and HGNC_250) or (HGNC_249 and HGNC_251) or HGNC_249 or (HGNC_250 and HGNC_251) or HGNC_250 or HGNC_251 or HGNC_252 or HGNC_253 or HGNC_255 or HGNC_256 or HGNC_28697

10. lactaldehyde dehydrogenase (LCADi), EC 1.2.1.22
   H2O + (S)-lactaldehyde + NAD(1-) => 2 H+ + (S)-lactate + NADH(2-)  (cytoplasm)
   Genes: HGNC_15472 or HGNC_402 or HGNC_403 or HGNC_405 or HGNC_409 or HGNC_410 or HGNC_411 or HGNC_412 or HGNC_877

11. aldehyde dehydrogenase (acetaldehyde, NADP) (ALDD2y), EC 1.2.1.-, 1.2.1.4, 1.2.1.5
   acetaldehyde + H2O + NADP(3-) => acetate + 2 H+ + NADPH(4-)  (cytoplasm)
   Genes: HGNC_15472 or HGNC_403 or HGNC_405 or HGNC_407 or HGNC_410 or HGNC_411 or HGNC_412

12. Hydroxypyruvate reductase (NADPH) (HPYRRy), EC 1.1.1, 1.1.1.79, 1.1.1.81
   H+ + 3-hydroxypyruvate + NADPH(4-) => D-glycerate + NADP(3-)  (cytoplasm)
   Genes: HGNC_4570

13. glycerol kinase (GLYK), EC 2.7.1.30
   ATP(4-) + glycerol => ADP(3-) + sn-glycerol 3-phosphate(2-) + H+  (cytoplasm)
   Genes: HGNC_4289 or HGNC_4291

14. hexokinase (D-mannose:ATP) (HEX4), EC 2.7.1.1, 2.7.1.7
   ATP(4-) + D-mannose => ADP(3-) + H+ + D-mannose 6-phosphate  (cytoplasm)
   Genes: HGNC_23302 or HGNC_4195 or HGNC_4922 or HGNC_4923 or HGNC_4925

15. hexokinase (D-fructose:ATP) (HEX7), EC 2.7.1.1, 2.7.1.4
   ATP(4-) + D-fructose => ADP(3-) + D-fructose 6-phosphate(2-) + H+  (cytoplasm)
   Genes: HGNC_23302 or HGNC_4195 or HGNC_4922 or HGNC_4923 or HGNC_4925

16. inositol oxygenase (INOSTO), EC 1.13.99.1
   myo-inositol + dioxygen => D-glucuronate + H2O + H+  (cytoplasm)
   Genes: HGNC_14522

17. phosphoglucomutase (PGMT), EC 5.4.2.2, 5.4.2.5, 5.4.2.8
   D-glucopyranose 6-phosphate(2-) => alpha-D-glucose 1-phosphate(2-)  (cytoplasm)
   Genes: HGNC_8905 or HGNC_8906

18. UDPglucose--hexose-1-phosphate uridylyltransferase (UGLT), EC 2.7.7.12
   alpha-D-galactose 1-phosphate(2-) + UDP-D-glucose(2-) <=> alpha-D-glucose 1-phosphate(2-) + UDP-D-galactose(2-)  (cytoplasm)
   Genes: HGNC_4135

19. phosphopentomutase (PPM), EC 5.4.2, 5.4.2.2, 5.4.2.7
   alpha-D-ribose 1-phosphate(2-) <=> alpha-D-ribofuranose 5-phosphate  (cytoplasm)
   Genes: HGNC_8905 or HGNC_8906

20. UDPglucose 4-epimerase (UDPG4E), EC 5.1.3.2
   UDP-D-glucose(2-) => UDP-D-galactose(2-)  (cytoplasm)
   Genes: HGNC_4116

21. xylulokinase (XYLK), EC 2.7.1.17
   ATP(4-) + D-xylulose => ADP(3-) + H+ + D-xylulose 5-phosphate(2-)  (cytoplasm)
   Genes: HGNC_12839

22. acetate-CoA ligase (ADP-forming) (ACCOAL), EC 6.2.1.13
   ATP(4-) + coenzyme A(4-) + propionate => ADP(3-) + phosphate + propionyl-CoA(4-)  (cytoplasm)
   Genes: HGNC_15814

23. 2-methylcitrate synthase (MCITS), EC 2.3.3.5
   H2O + oxaloacetate(2-) + propionyl-CoA(4-) => 2-methylcitrate(3-) + coenzyme A(4-) + H+  (cytoplasm)

24. phenylacetate-CoA ligase (PACCOAL), EC 6.2.1.30
   ATP(4-) + coenzyme A(4-) + phenylacetate => AMP(2-) + phenylacetyl-CoA(4-) + diphosphate(3-)  (cytoplasm)

Genes: HGNC_15814, HGNC_24262, HGNC_16354, HGNC_249, HGNC_250, HGNC_251, HGNC_252, HGNC_253, HGNC_255, HGNC_256, HGNC_28697, HGNC_15472, HGNC_402, HGNC_403, HGNC_405, HGNC_407, HGNC_409, HGNC_410, HGNC_411, HGNC_412, HGNC_877, HGNC_17174, HGNC_23657, HGNC_30325, HGNC_24269, HGNC_21526, HGNC_4417, HGNC_4289, HGNC_4291, HGNC_23302, HGNC_4195, HGNC_4922, HGNC_4923, HGNC_4925, HGNC_4570, HGNC_14522, HGNC_7216, HGNC_8905, HGNC_8906, HGNC_9114, HGNC_9115, HGNC_4116, HGNC_4135, HGNC_12839